# Inositol phosphate metabolism - Lactobacillus helveticus KLDS1.8701
KEGG pathway lhd00562
Organism: Lactobacillus helveticus KLDS1.8701 (Prokaryotes > Bacteria > Bacilli > Lactobacillus)
Genes are placed on KEGG's reference pathway by orthology. The organism may not use every step.
Class: Metabolism > Carbohydrate metabolism

Reactions:
- Glycerone phosphate => D-Glyceraldehyde 3-phosphate. D-Glyceraldehyde 3-phosphate <=> Glycerone phosphate (R01015, EC 5.3.1.1). Catalysed by triosephosphate isomerase (TIM): tpiA (HUO_08475).
- scyllo-Inositol <=> 2,4,6/3,5-Pentahydroxycyclohexanone. scyllo-Inositol + NADP+ <=> 2,4,6/3,5-Pentahydroxycyclohexanone + NADPH + H+ (R09954, EC 1.1.1.-). Catalysed by scyllo-inositol 2-dehydrogenase (NADP+): HUO_01895.
